L-isoleucine biosynthesis IV in Roseibium suaedae
Subsystem of Roseibium_suaedae (AuReMe/HoloInteract), a genome-scale metabolic model of Roseibium suaedae. It holds 3 reactions and 7 genes.

- H+ + pyruvate + 2-oxobutanoate → (S)-2-aceto-2-hydroxybutanoate + CO2 in the cytosol. 2-aceto-2-hydroxy-butyrate synthase, encoded by (BUA94_RS10035) or (BUA94_RS10030).
- L-isoleucine + 2-oxoglutarate ⇌ L-glutamate + (3S)-3-methyl-2-oxopentanoate in the cytosol. branched-chain amino acid aminotransferase, encoded by (BUA94_RS05225) or (BUA94_RS11320).
- (R)-2,3-dihydroxy-3-methylpentanoate → (3S)-3-methyl-2-oxopentanoate + H2O in the cytosol. 2,3-Dihydroxy-3-methylvalerate dehydratase, encoded by (BUA94_RS13670) or (BUA94_RS12490) or (BUA94_RS05930).